Styrene degradation in Beijerinckia indica subsp. indica (strain ATCC 9039 / DSM 1715 / NCIB 8712)
Subsystem of Path2Models BMID000000140532, a genome-scale metabolic model of Beijerinckia indica subsp. indica (strain ATCC 9039 / DSM 1715 / NCIB 8712). It holds 4 reactions and 3 genes.
The model assigns no subsystems; reactions are grouped by the KEGG pathway of their KEGG reaction, so a group may be only a fragment of its pathway. Arrows are two-way because the pipeline did not curate directions.

1. 4-Maleylacetoacetate cis-trans-isomerase (MNXR3379_i), EC 5.2.1.2
   4-maleylacetoacetate <=> 4-fumarylacetoacetate(2-)  (intracellular)
   Genes: Bind_0562

2. 2-phenylacetamide amidohydrolase (MNXR706_i), EC 3.5.1.4
   H(+) + H2O + 2-phenylacetamide <=> H(+) + NH4(+) + phenylacetate  (intracellular)
   Genes: Bind_1302

3. phenylacetonitrile aminohydrolase (MNXR17615_i), EC 3.5.5.1
   2 H2O + phenylacetonitrile <=> NH4(+) + phenylacetate  (intracellular)
   Genes: Bind_3461

4. R05551 (MNXR55043_i), EC 3.5.1.4, 3.5.1.49
   H2O + acrylamide <=> acrylate + NH4(+)  (intracellular)
   Genes: Bind_1302